Membrane Lipid Metabolism in Rhizobium leguminosarum OV483
Subsystem of EMBL GEMs Rhizobium leguminosarum OV483, a genome-scale metabolic model of Rhizobium leguminosarum OV483. It holds 57 reactions and 32 genes.
The model file names no subsystems; reactions are grouped by the subsystem or pathway that their identifiers have in BiGG, VMH, KEGG or MetaCyc, so a group may be only a fragment of its pathway.

1. Acyl-CoA dehydrogenase (butanoyl-CoA), EC 1.3.99.3
   Butanoyl-CoA + FAD <=> Crotonoyl-CoA + FADH2  (cytosol)
   Genes: WP_037060776.1 or WP_037063003.1 or WP_037063485.1 or WP_037065968.1

2. 3-hydroxyacyl-CoA dehydratase (3-hydroxybutanoyl-CoA), EC 4.2.1.55
   (S)-3-Hydroxybutanoyl-CoA <=> Crotonoyl-CoA + H2O  (cytosol)
   Genes: WP_037063001.1 or WP_037065624.1

3. Acyl-CoA dehydrogenase (hexanoyl-CoA), EC 1.3.99.3
   FAD + Hexanoyl-CoA (n-C6:0CoA) <=> FADH2 + Trans-Hex-2-enoyl-CoA  (cytosol)
   Genes: WP_037060776.1 or WP_037063003.1 or WP_037063485.1 or WP_037065968.1

4. 3-hydroxyacyl-CoA dehydratase (3-hydroxyhexanoyl-CoA), EC 4.2.1.74
   (S)-3-Hydroxyhexanoyl-CoA <=> H2O + Trans-Hex-2-enoyl-CoA  (cytosol)
   Genes: WP_037063001.1 or WP_037065624.1

5. Acyl-CoA dehydrogenase (octanoyl-CoA), EC 1.3.99.3
   FAD + Octanoyl-CoA (n-C8:0CoA) <=> FADH2 + Trans-Oct-2-enoyl-CoA  (cytosol)
   Genes: WP_037060776.1 or WP_037063003.1 or WP_037063485.1

6. 3-hydroxyacyl-CoA dehydratase (3-hydroxyoctanoyl-CoA), EC 4.2.1.74
   (S)-3-Hydroxyoctanoyl-CoA <=> H2O + Trans-Oct-2-enoyl-CoA  (cytosol)
   Genes: WP_037063001.1 or WP_037065624.1

7. Acyl-CoA dehydrogenase (dodecanoyl-CoA), EC 1.3.99.3
   Dodecanoyl-CoA (n-C12:0CoA) + FAD => Trans-Dodec-2-enoyl-CoA + FADH2  (cytosol)
   Genes: WP_037060776.1 or WP_037063003.1 or WP_037063485.1

8. 3-hydroxyacyl-CoA dehydratase (3-hydroxydodecanoyl-CoA), EC 4.2.1.74
   (S)-3-Hydroxydodecanoyl-CoA <=> Trans-Dodec-2-enoyl-CoA + H2O  (cytosol)
   Genes: WP_037063001.1 or WP_037065624.1

9. Acyl-CoA dehydrogenase (tetradecanoyl-CoA), EC 1.3.99.3
   FAD + Tetradecanoyl-CoA (n-C14:0CoA) <=> FADH2 + Trans-Tetradec-2-enoyl-CoA  (cytosol)
   Genes: WP_037060776.1 or WP_037063003.1 or WP_037063485.1

10. 3-cis-2-trans-enoyl-CoA isomerase, EC 5.3.3.8
   Tetradecenoyl-CoA (n-C14:1CoA) <=> Trans-Tetradec-2-enoyl-CoA  (cytosol)
   Genes: WP_037060553.1 or WP_037063001.1

11. 3-hydroxyacyl-CoA dehydratase (3-hydroxytetradecanoyl-CoA), EC 4.2.1.74
   (S)-3-Hydroxytetradecanoyl-CoA <=> H2O + Trans-Tetradec-2-enoyl-CoA  (cytosol)
   Genes: WP_037063001.1 or WP_037065624.1

12. Acyl-CoA dehydrogenase (octadecanoyl-CoA)
   FAD + Stearoyl-CoA (n-C18:0CoA) <=> FADH2 + Trans-Octadec-2-enoyl-CoA  (cytosol)
   Genes: WP_037060776.1 or WP_037063003.1 or WP_037063485.1

13. 3-cis-2-trans-enoyl-CoA isomerase, EC 5.3.3.8
   Octadecenoyl-CoA (n-C18:1CoA) <=> Trans-Octadec-2-enoyl-CoA  (cytosol)
   Genes: WP_037060553.1 or WP_037063001.1

14. 3-hydroxyacyl-CoA dehydratase (3-hydroxyoctadecanoyl-CoA), EC 4.2.1.134
   (S)-3-Hydroxyoctadecanoyl-CoA <=> H2O + Trans-Octadec-2-enoyl-CoA  (cytosol)
   Genes: WP_037063001.1

15. 3-cis-2-trans-enoyl-CoA isomerase, EC 5.3.3.8
   Hexadecenoyl-CoA (n-C16:1CoA) <=> Trans-Hexadec-2-enoyl-CoA  (cytosol)
   Genes: WP_037060553.1 or WP_037063001.1

16. Acyl-CoA dehydrogenase (hexadecanoyl-CoA), EC 1.3.99.3
   FAD + Palmitoyl-CoA (n-C16:0CoA) <=> FADH2 + Trans-Hexadec-2-enoyl-CoA  (cytosol)
   Genes: WP_037060776.1 or WP_037063003.1 or WP_037063485.1

17. 3-hydroxyacyl-CoA dehydratase (3-hydroxyhexadecanoyl-CoA), EC 4.2.1.74
   (S)-3-Hydroxyhexadecanoyl-CoA <=> H2O + Trans-Hexadec-2-enoyl-CoA  (cytosol)
   Genes: WP_037063001.1 or WP_037065624.1

18. Acetyl-CoA C-acetyltransferase, EC 2.3.1.9
   2 Acetyl-CoA <=> Acetoacetyl-CoA + CoA  (cytosol)
   Genes: WP_037058188.1 or WP_037058991.1 or WP_037060778.1

19. 3-hydroxyacyl-CoA dehydrogenase (acetoacetyl-CoA), EC 1.1.1.35
   Acetoacetyl-CoA + H+ + NADH <=> (S)-3-Hydroxybutanoyl-CoA + NAD+  (cytosol)
   Genes: WP_037059298.1 or WP_037063001.1

20. 3-hydroxyacyl-CoA dehydrogenase (acetoacetyl-CoA), EC 1.1.1.35
   (S)-3-Hydroxybutanoyl-CoA + NAD+ => Acetoacetyl-CoA + H+ + NADH  (cytosol)
   Genes: WP_037060553.1 or WP_037063001.1 or WP_037065972.1

21. 3-ketoacyl-CoA thiolase, EC 2.3.1.9
   Acetoacetyl-CoA + CoA => 2 Acetyl-CoA  (cytosol)
   Genes: WP_037065970.1

22. Acetyl-CoA C-acyltransferase (butanoyl-CoA) (r), EC 2.3.1.9
   Acetyl-CoA + Butanoyl-CoA <=> 3-Oxohexanoyl-CoA + CoA  (cytosol)
   Genes: WP_037060778.1

23. 3-hydroxyacyl-CoA dehydrogenase (3-oxohexanoyl-CoA), EC 1.1.1.35
   3-Oxohexanoyl-CoA + H+ + NADH <=> (S)-3-Hydroxyhexanoyl-CoA + NAD+  (cytosol)
   Genes: WP_037059298.1 or WP_037063001.1

24. 3-hydroxyacyl-CoA dehydrogenase (3-oxohexanoyl-CoA), EC 1.1.1.35
   (S)-3-Hydroxyhexanoyl-CoA + NAD+ => 3-Oxohexanoyl-CoA + H+ + NADH  (cytosol)
   Genes: WP_037060553.1 or WP_037063001.1 or WP_037065972.1

25. Acetyl-CoA C-acyltransferase (hexanoyl-CoA) (r), EC 2.3.1.9
   Acetyl-CoA + Hexanoyl-CoA (n-C6:0CoA) <=> 3-Oxooctanoyl-CoA + CoA  (cytosol)
   Genes: WP_037060778.1

26. 3-hydroxyacyl-CoA dehydrogenase (3-oxooctanoyl-CoA), EC 1.1.1.35
   3-Oxooctanoyl-CoA + H+ + NADH <=> (S)-3-Hydroxyoctanoyl-CoA + NAD+  (cytosol)
   Genes: WP_037059298.1 or WP_037063001.1

27. 3-hydroxyacyl-CoA dehydrogenase (3-oxooctanoyl-CoA), EC 1.1.1.35
   (S)-3-Hydroxyoctanoyl-CoA + NAD+ => 3-Oxooctanoyl-CoA + H+ + NADH  (cytosol)
   Genes: WP_037060553.1 or WP_037063001.1 or WP_037065972.1

28. Acetyl-CoA C-acyltransferase (octanoyl-CoA) (r), EC 2.3.1.9
   Acetyl-CoA + Octanoyl-CoA (n-C8:0CoA) <=> 3-Oxodecanoyl-CoA + CoA  (cytosol)
   Genes: WP_037060778.1

29. 3-hydroxyacyl-CoA dehydrogenase (3-oxodecanoyl-CoA), EC 1.1.1.35
   3-Oxodecanoyl-CoA + H+ + NADH <=> (S)-3-Hydroxydecanoyl-CoA + NAD+  (cytosol)
   Genes: WP_037059298.1 or WP_037063001.1

30. 3-hydroxyacyl-CoA dehydratase (3-hydroxydecanoyl-CoA), EC 4.2.1.74
   (S)-3-Hydroxydecanoyl-CoA <=> Trans-Dec-2-enoyl-CoA + H2O  (cytosol)
   Genes: WP_037063001.1 or WP_037065624.1

31. Acyl-CoA dehydrogenase (decanoyl-CoA), EC 1.3.99.3
   Decanoyl-CoA (n-C10:0CoA) + FAD <=> Trans-Dec-2-enoyl-CoA + FADH2  (cytosol)
   Genes: WP_037060776.1 or WP_037063003.1 or WP_037063485.1

32. 3-hydroxyacyl-CoA dehydrogenase (3-oxodecanoyl-CoA), EC 1.1.1.35
   (S)-3-Hydroxydecanoyl-CoA + NAD+ => 3-Oxodecanoyl-CoA + H+ + NADH  (cytosol)
   Genes: WP_037060553.1 or WP_037063001.1 or WP_037065972.1

33. Acetyl-CoA C-acyltransferase (dodecanoyl-CoA) (r), EC 2.3.1.9
   Acetyl-CoA + Dodecanoyl-CoA (n-C12:0CoA) <=> 3-Oxotetradecanoyl-CoA + CoA  (cytosol)
   Genes: WP_037060778.1

34. 3-hydroxyacyl-CoA dehydrogenase (3-oxotetradecanoyl-CoA), EC 1.1.1.35
   3-Oxotetradecanoyl-CoA + H+ + NADH <=> (S)-3-Hydroxytetradecanoyl-CoA + NAD+  (cytosol)
   Genes: WP_037059298.1 or WP_037063001.1

35. 3-hydroxyacyl-CoA dehydrogenase (3-oxotetradecanoyl-CoA), EC 1.1.1.35
   (S)-3-Hydroxytetradecanoyl-CoA + NAD+ => 3-Oxotetradecanoyl-CoA + H+ + NADH  (cytosol)
   Genes: WP_037060553.1 or WP_037063001.1 or WP_037065972.1

36. Acetyl-CoA C-acyltransferase (tetradecanoyl-CoA) (r), EC 2.3.1.9
   Acetyl-CoA + Tetradecanoyl-CoA (n-C14:0CoA) <=> 3-Oxohexadecanoyl-CoA + CoA  (cytosol)
   Genes: WP_037060778.1

37. 3-hydroxyacyl-CoA dehydrogenase (3-oxohexadecanoyl-CoA), EC 1.1.1.35
   3-Oxohexadecanoyl-CoA + H+ + NADH <=> (S)-3-Hydroxyhexadecanoyl-CoA + NAD+  (cytosol)
   Genes: WP_037059298.1 or WP_037063001.1

38. 3-hydroxyacyl-CoA dehydrogenase (3-oxohexadecanoyl-CoA), EC 1.1.1.35
   (S)-3-Hydroxyhexadecanoyl-CoA + NAD+ => 3-Oxohexadecanoyl-CoA + H+ + NADH  (cytosol)
   Genes: WP_037060553.1 or WP_037063001.1 or WP_037065972.1

39. Acetyl-CoA acyltransferase (hexadecanoyl-CoA), (r)
   3-Oxooctadecanoyl-CoA + CoA <=> Acetyl-CoA + Palmitoyl-CoA (n-C16:0CoA)  (cytosol)
   Genes: WP_037060778.1

40. Acetyl-CoA carboxylase, EC 6.4.1.2
   Acetyl-CoA + ATP + Bicarbonate => ADP + H+ + Malonyl-CoA + Phosphate  (cytosol)
   Genes: (WP_037059421.1 and WP_037063155.1 and WP_037063518.1 and WP_037064553.1) or (WP_037059421.1 and WP_037063517.1 and WP_037063518.1 and WP_037064553.1)

41. Malonyl-CoA-ACP transacylase, EC 2.3.1.86
   Acyl carrier protein + Malonyl-CoA <=> CoA + Malonyl-[acyl-carrier protein]  (cytosol)
   Genes: WP_037063848.1

42. Fatty acid biosynthesis (n-C12:0)
   Acetoacetyl-ACP + 14 H+ + 4 Malonyl-[acyl-carrier protein] + 10 NADPH => 4 Acyl carrier protein + 4 CO2 + Dodecanoyl-ACP (n-C12:0ACP) + 5 H2O + 10 NADP+  (cytosol)
   Genes: (WP_037059845.1 and WP_037061103.1 and WP_037063828.1 and WP_037063845.1) or (WP_037059845.1 and WP_037061103.1 and WP_037063845.1 and WP_037065447.1) or (WP_037059845.1 and WP_037063828.1 and WP_037063845.1 and WP_037065448.1) or (WP_037059845.1 and WP_037063845.1 and WP_037065447.1 and WP_037065448.1)

43. Acetyl-CoA ACP transacylase, EC 2.3.1.86
   Acyl carrier protein + Acetyl-CoA <=> Acetyl-ACP + CoA  (cytosol)
   Genes: WP_037061104.1 or WP_037063693.1 or WP_037063828.1 or WP_037065447.1 or (WP_003502080.1 and WP_037063693.1)

44. Beta-ketoacyl-ACP synthase, EC 2.3.1.86
   Acetyl-ACP + H+ + Malonyl-[acyl-carrier protein] => Acyl carrier protein + Acetoacetyl-ACP + CO2  (cytosol)
   Genes: WP_037061104.1 or WP_037061105.1 or WP_037063693.1 or WP_037063828.1 or WP_037065447.1 or WP_051974169.1

45. Fatty acid biosynthesis (n-C14:0)
   Acetoacetyl-ACP + 17 H+ + 5 Malonyl-[acyl-carrier protein] + 12 NADPH => 5 Acyl carrier protein + 5 CO2 + 6 H2O + Myristoyl-ACP (n-C14:0ACP) + 12 NADP+  (cytosol)
   Genes: (WP_037059257.1 and WP_037059845.1 and WP_037061105.1 and WP_037061490.1) or (WP_037059845.1 and WP_037061103.1 and WP_037063828.1 and WP_037063845.1) or (WP_037059845.1 and WP_037061103.1 and WP_037063845.1 and WP_037065447.1) or (WP_037059845.1 and WP_037063828.1 and WP_037063845.1 and WP_037065448.1) or (WP_037059845.1 and WP_037063845.1 and WP_037065447.1 and WP_037065448.1)

46. Fatty acid biosynthesis (n-C14:1)
   Acetoacetyl-ACP + 16 H+ + 5 Malonyl-[acyl-carrier protein] + 11 NADPH => 5 Acyl carrier protein + 5 CO2 + 6 H2O + 11 NADP+ + Cis-tetradec-7-enoyl-[acyl-carrier protein] (n-C14:1)  (cytosol)
   Genes: WP_037059845.1 and WP_037061103.1 and WP_037063845.1 and WP_037065447.1 and WP_037065448.1

47. Fatty acid biosynthesis (n-C16:0)
   Acetoacetyl-ACP + 20 H+ + 6 Malonyl-[acyl-carrier protein] + 14 NADPH => 6 Acyl carrier protein + 6 CO2 + 7 H2O + 14 NADP+ + Palmitoyl-ACP (n-C16:0ACP)  (cytosol)
   Genes: (WP_037059257.1 and WP_037059845.1 and WP_037061105.1 and WP_037061490.1) or (WP_037059845.1 and WP_037061103.1 and WP_037063828.1 and WP_037063845.1) or (WP_037059845.1 and WP_037061103.1 and WP_037063845.1 and WP_037065447.1) or (WP_037059845.1 and WP_037063828.1 and WP_037063845.1 and WP_037065448.1) or (WP_037059845.1 and WP_037063845.1 and WP_037065447.1 and WP_037065448.1)

48. Fatty acid biosynthesis (n-C16:1)
   Acetoacetyl-ACP + 19 H+ + 6 Malonyl-[acyl-carrier protein] + 13 NADPH => 6 Acyl carrier protein + 6 CO2 + 7 H2O + Cis-hexadec-9-enoyl-[acyl-carrier protein] (n-C16:1) + 13 NADP+  (cytosol)
   Genes: WP_037059845.1 and WP_037061103.1 and WP_037063845.1 and WP_037065447.1 and WP_037065448.1

49. Fatty acid biosynthesis (n-C18:1)
   Acetoacetyl-ACP + 22 H+ + 7 Malonyl-[acyl-carrier protein] + 15 NADPH => 7 Acyl carrier protein + 7 CO2 + 8 H2O + 15 NADP+ + Cis-octadec-11-enoyl-[acyl-carrier protein] (n-C18:1)  (cytosol)
   Genes: (WP_037059257.1 and WP_037059845.1 and WP_037061105.1 and WP_037061490.1) or (WP_037059845.1 and WP_037061103.1 and WP_037063828.1 and WP_037063845.1 and WP_037065447.1 and WP_037065448.1)

50. 3-hydroxy-myristoyl-ACP synthesis
   Dodecanoyl-ACP (n-C12:0ACP) + 2 H+ + Malonyl-[acyl-carrier protein] + NADPH => (R)-3-Hydroxytetradecanoyl-[acyl-carrier protein] + Acyl carrier protein + CO2 + NADP+  (cytosol)
   Genes: (WP_037063828.1 and WP_037063845.1) or (WP_037063845.1 and WP_037065447.1)

51. Beta-ketoacyl-ACP synthase (2), EC 2.3.1.180
   Acetyl-CoA + H+ + Malonyl-[acyl-carrier protein] => Acetoacetyl-ACP + CO2 + CoA  (cytosol)
   Genes: WP_037063693.1 or WP_037063828.1

52. Malonyl-ACP decarboxylase, EC 4.1.1.87
   H+ + Malonyl-[acyl-carrier protein] => Acetyl-ACP + CO2  (cytosol)
   Genes: WP_037063693.1 or WP_037063828.1 or WP_037065447.1 or WP_051974169.1

53. Acetyl-CoA C-acyltransferase (decanoyl-CoA) (r), EC 2.3.1.9
   3-Oxododecanoyl-CoA + CoA => Acetyl-CoA + Decanoyl-CoA (n-C10:0CoA)  (cytosol)
   Genes: WP_037060778.1

54. 3-hydroxyacyl-CoA dehydrogenase (3-oxododecanoyl-CoA), EC 1.1.1.35
   3-Oxododecanoyl-CoA + H+ + NADH <=> (S)-3-Hydroxydodecanoyl-CoA + NAD+  (cytosol)
   Genes: WP_037059298.1 or WP_037063001.1

55. 3-hydroxyacyl-CoA dehydrogenase (3-oxododecanoyl-CoA), EC 1.1.1.35
   (S)-3-Hydroxydodecanoyl-CoA + NAD+ => 3-Oxododecanoyl-CoA + H+ + NADH  (cytosol)
   Genes: WP_037060553.1 or WP_037063001.1 or WP_037065972.1

56. 3-hydroxyacyl-CoA dehydrogenase (3-oxooctadecanoyl-CoA), peroxisomal, EC 1.1.1.35
   3-Oxooctadecanoyl-CoA + H+ + NADH <=> (S)-3-Hydroxyoctadecanoyl-CoA + NAD+  (cytosol)
   Genes: WP_037059298.1 or WP_037063001.1

57. 3-hydroxyacyl-CoA dehydrogenase (3-oxooctadecanoyl-CoA), EC 1.1.1.35
   (S)-3-Hydroxyoctadecanoyl-CoA + NAD+ => 3-Oxooctadecanoyl-CoA + H+ + NADH  (cytosol)
   Genes: WP_037060553.1 or WP_037063001.1

Genes: WP_037058188.1, WP_037058991.1, WP_037060778.1, WP_037059421.1, WP_037063155.1, WP_037063518.1, WP_037064553.1, WP_037063517.1, WP_037060776.1, WP_037063003.1, WP_037063485.1, WP_037065968.1, WP_037061104.1, WP_037063693.1, WP_037063828.1, WP_037065447.1, WP_003502080.1, WP_037059845.1, WP_037061103.1, WP_037063845.1, WP_037065448.1, WP_037059257.1, WP_037061105.1, WP_037061490.1, WP_037060553.1, WP_037063001.1, WP_037065624.1, WP_037059298.1, WP_037065972.1, WP_051974169.1, WP_037065970.1, WP_037063848.1